Phenylalanine metabolism in Mycobacterium abscessus 5S 0708
Subsystem of AGORA2 Mycobacterium abscessus 5S 0708, a genome-scale metabolic model of Mycobacterium abscessus 5S 0708, version 2.01. It holds 16 reactions and 23 genes.
Reactions are grouped by the subsystem they have in other AGORA2 strains.

reaction | equation | compartment | EC | gene rule | PMID
3-hydroxycinnamate hydroxylase | 3-hydroxycinnamic acid + H+ + NADH + O2 -> 2,3-dihydroxicinnamic acid + H2O + NAD+ | cytoplasm | 1.14.13.- | HJ89_RS16140 | -
3-(3-hydroxy-phenyl)propionate hydroxylase | 3-(3-hydroxy-phenyl)propionate + H+ + NADH + O2 -> 3-(2,3-Dihydroxyphenyl)propanoate + H2O + NAD+ | cytoplasm | 1.14.13.- | HJ89_RS16140 | -
3-deoxy-D-arabino-heptulosonate 7-phosphate synthetase | D-Erythrose 4-phosphate + H2O + Phosphoenolpyruvate -> 2-Dehydro-3-deoxy-D-arabino-heptonate 7-phosphate + phosphate | cytoplasm | 4.1.2.15 | HJ89_RS18755 and unknown genes | -
3-dehydroquinate synthase | 2-Dehydro-3-deoxy-D-arabino-heptonate 7-phosphate -> 3-Dehydroquinate + phosphate | cytoplasm | 4.2.3.4 | HJ89_RS02860 | -
3-dehydroquinate dehydratase, irreversible | 3-Dehydroquinate -> 3-Dehydroshikimate + H2O | cytoplasm | 4.2.1.10 | HJ89_RS02865 | -
shikimate dehydrogenase | 3-Dehydroshikimate + H+ + NADPH <-> NADP+ + Shikimate | cytoplasm | 1.1.1.25 | HJ89_RS02825 | -
shikimate kinase | ATP + Shikimate -> ADP + H+ + Shikimate 5-phosphate | cytoplasm | 2.7.1.71 | 1001730.3.3140_1.peg or 1001730.3.4653_1.peg | -
3-phosphoshikimate 1-carboxyvinyltransferase | Phosphoenolpyruvate + Shikimate 5-phosphate <-> 5-O-(1-Carboxyvinyl)-3-phosphoshikimate + phosphate | cytoplasm | 2.5.1.19 | 1001730.3.2796.peg | -
chorismate synthase | 5-O-(1-Carboxyvinyl)-3-phosphoshikimate -> chorismate + phosphate | cytoplasm | 4.2.3.5 | 1001730.3.4654_9.peg | -
chorismate mutase | chorismate -> Prephenate | cytoplasm | 5.4.99.5 | 1001730.3.2030_10.peg | -
L-arogenate:2-oxoglutarate aminotransferase | L-Arogenate + Oxaloacetate <-> L-aspartate + Prephenate | cytoplasm | 2.6.1.57 | 1001730.3.1480_17.peg or 1001730.3.2542_21.peg or 1001730.3.2807_21.peg or 1001730.3.3629_21.peg or 1001730.3.4386_21.peg or 1001730.3.4411_17.peg or 1001730.3.4483_20.peg or 1001730.3.472_21.peg or 1001730.3.497_21.peg | -
prephenate dehydratase | H+ + Prephenate -> CO2 + H2O + keto-phenylpyruvate | cytoplasm | 4.2.1.51 | 1001730.3.4324_13.peg | -
Phenylalanine Transaminase | 2-Oxoglutarate + L-phenylalanine <-> L-glutamate + keto-phenylpyruvate | cytoplasm | 2.6.1.1, 2.6.1.42, 2.6.1.5, 2.6.1.57, 2.6.1.58, 2.6.1.9 | 1001730.3.1480_17.peg or 1001730.3.2542_21.peg or 1001730.3.2807_21.peg or 1001730.3.3629_21.peg or 1001730.3.4386_21.peg or 1001730.3.4411_17.peg or 1001730.3.4483_20.peg or 1001730.3.472_21.peg or 1001730.3.497_21.peg | -
Melilotate 3-monooxygenase | H+ + Melilotate + NADH + O2 -> 3-(2,3-Dihydroxyphenyl)propanoate + H2O + NAD+ | cytoplasm | 1.14.13.4 | HJ89_RS16140 | -
2-oxopent-4-enoate hydratase | H2O + 2-Oxopent-4-enoate -> 4-Hydroxy-2-oxopentanoate | cytoplasm | 4.2.1.80 | HJ89_RS23895 | -
4-hydroxy-2-oxopentanoate aldolase | 4-Hydroxy-2-oxopentanoate -> Acetaldehyde + Pyruvate | cytoplasm | 4.1.3.39 | HJ89_RS23885 or HJ89_RS16160 | -

Genes: HJ89_RS16140, 1001730.3.2030_10.peg, 1001730.3.4654_9.peg, HJ89_RS18755, HJ89_RS02860, HJ89_RS02865, HJ89_RS23885, HJ89_RS16160, 1001730.3.1480_17.peg, 1001730.3.2542_21.peg, 1001730.3.2807_21.peg, 1001730.3.3629_21.peg, 1001730.3.4386_21.peg, 1001730.3.4411_17.peg, 1001730.3.4483_20.peg, 1001730.3.472_21.peg, 1001730.3.497_21.peg, HJ89_RS23895, 1001730.3.4324_13.peg, 1001730.3.2796.peg, HJ89_RS02825, 1001730.3.3140_1.peg, 1001730.3.4653_1.peg